One subsystem of AGORA2 Acinetobacter haemolyticus TG21157, a genome-scale metabolic model of Acinetobacter haemolyticus TG21157, version 2.01: 4 reactions and 6 genes.

1. GTP:alpha-D-glucose-1-phosphate guanylyltransferase
   D-Glucose 1-phosphate + GTP + H+ => GDP-glucose + Diphosphate  (cytosol)
   Genes: WP_005080453.1 or B795_RS0102185

2. CDP-3,6-dideoxy-D-glucose 2-epimerase
   CDP-3,6-dideoxy-D-glucose <=> CDP-3,6-dideoxy-D-mannose  (cytosol)
   Genes: WP_017396651.1 or B795_RS0109380

3. Glucose-1-Phosphate Thymidylyltransferase, EC 2.7.7.24
   dTTP + D-Glucose 1-phosphate + H+ => dTDP-glucose(2-) + Diphosphate  (cytosol)
   Genes: B795_RS0102145

4. DTDPglucose 4, 6-Dehydratase, EC 4.2.1.46
   dTDP-glucose(2-) => dTDP-4-dehydro-6-deoxy-alpha-D-glucose(2-) + H2O  (cytosol)
   Genes: WP_008942463.1

Genes: WP_005080453.1, B795_RS0102185, WP_017396651.1, B795_RS0109380, B795_RS0102145, WP_008942463.1

Subsystem: Nucleotide sugar metabolism